KBase model GCF_001314995.1, a genome-scale metabolic model of Bacteroides ovatus: subsystems with one or two reactions
The model file names no subsystems; reactions are grouped by the subsystem or pathway that their identifiers have in BiGG, VMH, KEGG or MetaCyc, so a group may be only a fragment of its pathway.

Cysteine Metabolism
1. Sulfate adenyltransferase
   H2O + ATP + GTP + Sulfate <=> Phosphate + PPi + GDP + H+ + APS  (cytosol)
   Genes: cysD [Bovatus_RS01275] and cysN [Bovatus_RS01280]
2. O3-acetyl-L-serine:thiosulfate 2-amino-2-carboxyethyltransferase (reducing, L-cysteine-forming), EC 2.5.1.47, 2.5.1.49
   H2S2O3 + O-Acetyl-L-serine + trdrd => Acetate + H+ + Sulfite + L-Cysteine + trdox  (cytosol)
   Genes: cysK [Bovatus_RS15395] and cysK [Bovatus_RS09310]

Phenylalanine metabolism
1. 2-phenylacetamide amidohydrolase, EC 3.5.1.4
   H2O + H+ + 2-Phenylacetamide <=> NH3 + PACT  (cytosol)
   Genes: Bovatus_RS03780
2. L-Phenylalanine:2-oxoglutarate aminotransferase, EC 2.6.1.1, 2.6.1.5, 2.6.1.57
   2-Oxoglutarate + L-Phenylalanine <=> L-Glutamate + Phenylpyruvate  (cytosol)
   Genes: Bovatus_RS19800 or (Bovatus_RS17070 and hisC [Bovatus_RS00465])

superpathway of (Kdo)2-lipid A biosynthesis
1. D-arabinose-5-phosphate aldose-ketose-isomerase, EC 5.3.1.13
   D-Arabinose5-phosphate <=> D-Ribulose5-phosphate  (cytosol)
   Genes: Bovatus_RS16510

Taurine and hypotaurine metabolism
1. ATP:acetate phosphotransferase, EC 2.7.2.1, 2.7.2.15
   ATP + Acetate <=> ADP + Acetylphosphate  (cytosol)
   Genes: Bovatus_RS18490
2. acetyl-CoA:phosphate acetyltransferase, EC 2.3.1.8
   Phosphate + Acetyl-CoA <=> CoA + Acetylphosphate  (cytosol)
   Genes: pta [Bovatus_RS18485]

spermine and spermidine degradation I
1. Spermidine acetyltransferase, EC 2.3.1.57
   Acetyl-CoA + Spermidine => CoA + H+ + N1-Acetylspermidine  (cytosol)
   Genes: Bovatus_RS02635

Transport, Vacuolar
1. H2Ot5
   H2O [cytosol] => H2O [extracellular space]
2. L-lysine transport out via proton antiport reversible
   L-Lysine [cytosol] + H+ [extracellular space] <=> L-Lysine [extracellular space] + H+ [cytosol]
   Genes: Bovatus_RS08735

Purine and Pyrimidine Biosynthesis
1. dihydroorotic acid (menaquinone-8), EC 1.3.3.1
   S-Dihydroorotate + Menaquinone 8 => Orotate + Menaquinol 8  (cytosol)
   Genes: Bovatus_RS03690 and Bovatus_RS03685

poly(ribitol phosphate) wall teichoic acid biosynthesis I (B. subtilis)
1. UDP-N-acetyl-D-mannosamine:N-acetyl-beta-D-glucosaminyldiphosphoundecaprenol beta-1,4-N-acetylmannosaminyltransferase, EC 2.4.1.187
   UDP-N-acetyl-D-mannosamine + Undecaprenyl diphospho N-acetyl-glucosamine <=> UDP + N-Acetyl-beta-D-mannosaminyl-1,4-N-acetyl-D- glucosaminyldiphosphoundecaprenol  (cytosol)
   Genes: Bovatus_RS01215 and Bovatus_RS06695

Phosphonate and phosphinate metabolism
1. (2-Aminoethyl)phosphonate:pyruvate aminotransferase, EC 2.6.1.37
   Pyruvate + Ciliatine <=> L-Alanine + Phosphonoacetaldehyde  (cytosol)
   Genes: Bovatus_RS09625
2. 2-Phosphonoacetaldehyde phosphonohydrolase, EC 3.11.1.1
   H2O + Phosphonoacetaldehyde => Phosphate + H+ + Acetaldehyde  (cytosol)
   Genes: phnX [Bovatus_RS09620]

Carbon fixation in photosynthetic organisms
1. Sedoheptulose 1,7-bisphosphate D-glyceraldehyde-3-phosphate-lyase, EC 4.1.2.-, 4.1.2.13
   Sedoheptulose 1,7-bisphosphate <=> Glycerone-phosphate + D-Erythrose4-phosphate  (cytosol)
   Genes: Bovatus_RS08645 or Bovatus_RS08360
2. D-Fructose 6-phosphate:D-glyceraldehyde-3-phosphate glycolaldehyde transferase, EC 2.2.1.1
   D-fructose-6-phosphate + Glyceraldehyde3-phosphate <=> D-Xylulose5-phosphate + D-Erythrose4-phosphate  (cytosol)
   Genes: Bovatus_RS00995

Peptidoglycan Metabolism
1. Undecaprenyl-diphospho-N-acetylmuramoyl-(N-acetylglucosamine)-, EC 6.3.1.2
   ATP + NH3 + Undecaprenyl-diphospho-N-acetylmuramoyl-(N-acetylglucosamine)-L-alanyl-D-glutamyl-L-lysyl-D-alanyl-D-alanine => ADP + Phosphate + H+ + Undecaprenyl-diphospho-N-acetylmuramoyl-(N-acetylglucosamine)-L-alanyl-D-glutaminyl-L-lysyl-D-alanyl-D-alanine  (cytosol)
   Genes: Bovatus_RS04115

Aminobenzoate degradation
1. Acylamide aminohydrolase, EC 3.5.1.4
   H2O + Benzamide => NH3 + Benzoate  (cytosol)
   Genes: Bovatus_RS03780
2. 4-Nitrophenyl phosphate phosphohydrolase, EC 3.1.3.1, 3.1.3.2, 3.1.3.41
   H2O + 4-Nitrophenyl phosphate => Phosphate + PNP  (cytosol)
   Genes: Bovatus_RS15640 and Bovatus_RS22600 and Bovatus_RS18600

Transport, periplasmatic
1. Uridine permease
   H+ [extracellular space] + Uridine [extracellular space] <=> H+ [cytosol] + Uridine [cytosol]
   Genes: Bovatus_RS22335
2. cellobiose transport via PEP:Pyr PTS
   Phosphoenolpyruvate [cytosol] + CELB [extracellular space] <=> Pyruvate [cytosol] + cellobiose 6-phoshate [cytosol]
   Genes: Bovatus_RS04365

Lipoic acid metabolism
1. ATP:lipoate adenylyltransferase, EC 2.7.7.63
   ATP + Lipoate <=> PPi + Lipoyl-AMP  (cytosol)
   Genes: Bovatus_RS00755

superoxide radicals degradation
1. Superoxide:superoxide oxidoreductase, EC 1.15.1.1
   2 H+ + 2 O2- => O2 + H2O2  (cytosol)
   Genes: Bovatus_RS04795

superpathway of chorismate metabolism
1. GTP 7,8-8,9-dihydrolase, EC 3.5.4.16
   H2O + GTP => Formate + H+ + 7,8-Dihydroneopterin 3'-triphosphate  (cytosol)
   Genes: folE [Bovatus_RS19780]
2. 1,4-dihydroxy-2-naphthoate octaprenyltransferase, EC 2.5.1.74
   1-4-Dihydroxy-2-naphthoate + Farnesylfarnesylgeraniol => CO2 + PPi + 2-Demethylmenaquinol 8  (cytosol)

choline-O-sulfate degradation
1. Choline sulfate sulfohydrolase, EC 3.1.6.6
   H2O + Choline sulfate => Sulfate + H+ + Choline  (cytosol)
   Genes: Bovatus_RS17735 and Bovatus_RS16945

Lysine degradation
1. 6-Amino-2-oxohexanoate cyclation
   2-Oxo-6-aminocaproate => H2O + H+ + delta1-Piperideine-2-carboxylate  (cytosol)
2. L-Lysine 2,3-aminomutase, EC 5.4.3.2
   L-Lysine <=> L-beta-Lysine  (cytosol)
   Genes: Bovatus_RS22985

Nitrogen metabolism
1. carbonate hydro-lyase (carbon-dioxide-forming), EC 4.2.1.1
   H+ + H2CO3 <=> H2O + CO2  (cytosol)
   Genes: Bovatus_RS08600
2. ammonia:ferricytochrome-c oxidoreductase, EC 1.7.2.2
   2 H2O + NH3 + 6 Cytochrome c3+ <=> 8 H+ + Nitrite + 6 Cytochrome c2+  (cytosol)
   Genes: nrfA [Bovatus_RS07110]

Citric Acid Cycle
1. fumarate reductase, EC 1.3.99.1
   Fumarate + Menaquinol 8 <=> Succinate + Menaquinone 8  (cytosol)
   Genes: Bovatus_RS14985 or (Bovatus_RS14985 and Bovatus_RS14990)
2. fumarate reductase, EC 1.3.99.1
   Fumarate + 2-Demethylmenaquinol 8 <=> Succinate + 2-Demethylmenaquinone 8  (cytosol)
   Genes: Bovatus_RS14985 or (Bovatus_RS14985 and Bovatus_RS14990)

Oxidoreduction of electron transfer metabolites
1. NADH dehydrogenase (ubiquinone-8 & 3.5 protons), EC 1.6.5.3
   NADH [cytosol] + 4.5 H+ [cytosol] + Ubiquinone-8 [cytosol] <=> NAD [cytosol] + 3.5 H+ [extracellular space] + Ubiquinol-8 [cytosol]
   Genes: Bovatus_RS21125 and nuoH [Bovatus_RS21130] and nuoK [Bovatus_RS21115] and nuoL [Bovatus_RS21110] and Bovatus_RS21120 and Bovatus_RS21100 and Bovatus_RS21140 and Bovatus_RS21135 and Bovatus_RS21145 and Bovatus_RS21105

rubber biosynthesis
1. Farnesyl diphosphate:Isopentenyl diphosphate farnesyl cistransferase, EC 2.5.1.-
   Isopentenyldiphosphate + Farnesyldiphosphate => PPi + H+ + trans,trans,cis-Geranylgeranyl diphosphate  (cytosol)
   Genes: Bovatus_RS18705 and Bovatus_RS16305

Tryptophan metabolism
1. L-tryptophan indole-lyase (deaminating; pyruvate-forming), EC 4.1.99.1
   H2O + L-Tryptophan => NH3 + Pyruvate + indol  (cytosol)
   Genes: Bovatus_RS07695
2. Indole-3-acetamide amidohydrolase, EC 3.5.1.4
   H2O + Indole-3-acetamide => NH3 + Indoleacetate  (cytosol)
   Genes: Bovatus_RS03780

Glutathione metabolism
1. L-cysteinylglycine dipeptidase, EC 3.4.11.1, 3.4.11.2, 3.4.11.23
   H2O + Cys-Gly <=> Glycine + L-Cysteine  (cytosol)
   Genes: (map [Bovatus_RS13430] and map [Bovatus_RS05250]) or (Bovatus_RS08275 and Bovatus_RS21025)
2. glutathione gamma-glutamylaminopeptidase, EC 2.3.2.2, 3.4.19.13
   L-Glutamate + Cys-Gly => H2O + GSH  (cytosol)

heterolactic fermentation
1. rxn11040, EC 1.1.1.343, 1.1.1.44
   NAD + 6-Phospho-D-gluconate <=> NADH + CO2 + D-Ribulose5-phosphate  (cytosol)
   Genes: gnd [Bovatus_RS01740]

ATP biosynthesis
1. F(1)-ATPase, EC 3.6.3.14, 7.1.2.2
   ADP [cytosol] + Phosphate [cytosol] + 4 H+ [extracellular space] <=> H2O [cytosol] + ATP [cytosol] + 3 H+ [cytosol]
   Genes: Bovatus_RS04535 and atpA [Bovatus_RS04530] and Bovatus_RS04525 and atpC [Bovatus_RS04560] and atpD [Bovatus_RS04565]

D-Alanine metabolism
1. alanine racemase, EC 5.1.1.1
   L-Alanine <=> D-Alanine  (cytosol)
   Genes: Bovatus_RS21280
2. D-AlanineD-Alanine ligase (ADP-forming), EC 6.3.2.4
   ATP + 2 D-Alanine => ADP + Phosphate + H+ + Ala-Ala  (cytosol)

superpathway of methylglyoxal degradation
1. D-lactate dehydrogenase, EC 1.1.-.-, 1.1.2.4, 1.1.5.-
   D-Lactate + Ubiquinone-8 => Pyruvate + Ubiquinol-8  (cytosol)
   Genes: Bovatus_RS08095

aerobic respiration I (cytochrome c)
1. dihydronicotinamide adenine dinucleotide-coenzyme Q reductase, EC 1.6.5.2, 1.6.5.3, 1.6.5.9
   NADH + H+ + Ubiquinone-8 => NAD + Ubiquinol-8  (cytosol)
   Genes: Bovatus_RS12810 and Bovatus_RS07925
2. fumarate reductase complex (i.e. FRD, involved in anaerobic respiration, repressed in aerobic respiration), EC 1.3.5.1, 1.3.99.1
   Succinate + Ubiquinone-8 <=> Fumarate + Ubiquinol-8  (cytosol)
   Genes: Bovatus_RS14985 or (Bovatus_RS14985 and Bovatus_RS14990)

acetoin degradation
1. acetyl-CoA:acetoin O-acetyltransferase, EC 2.3.1.190
   NAD + CoA + ACTN <=> NADH + Acetyl-CoA + H+ + Acetaldehyde  (cytosol)
   Genes: Bovatus_RS00765 and lpdA [Bovatus_RS00750] and Bovatus_RS00760

enterobacterial common antigen biosynthesis
1. UDP-N-acetyl-D-glucosamine:undecaprenyl-phosphate N-acetyl-D-glucosamine phosphotransferase, EC 2.7.8.33
   UDP-N-acetylglucosamine + Undecaprenylphosphate <=> UMP + Undecaprenyl diphospho N-acetyl-glucosamine  (cytosol)
   Genes: Bovatus_RS05405 and Bovatus_RS05790

beta-Alanine metabolism
1. L-aspartate 1-carboxy-lyase (beta-alanine-forming), EC 4.1.1.11, 4.1.1.15
   L-Aspartate + H+ => CO2 + beta-Alanine  (cytosol)
   Genes: panD [Bovatus_RS22235]
2. (R)-Pantoate:beta-alanine ligase (AMP-forming), EC 6.3.2.1
   ATP + beta-Alanine + Pantoate => PPi + AMP + 2 H+ + PAN  (cytosol)
   Genes: panC [Bovatus_RS22230]

pyruvate to cytochrome bo oxidase electron transfer
1. pyruvic (cytochrome b1) dehydrogenase, EC 1.2.2.2, 1.2.5.1
   H2O + Pyruvate + Ubiquinone-8 => CO2 + Acetate + Ubiquinol-8  (cytosol)
   Genes: Bovatus_RS09175

long-chain fatty acid activation
1. acyl-coenzyme A ligase, EC 6.2.1.3
   ATP + CoA + ocdca => PPi + AMP + H+ + strcoa  (cytosol)
   Genes: Bovatus_RS01720 and Bovatus_RS06765 and Bovatus_RS10835 and Bovatus_RS04685 and Bovatus_RS17865 and Bovatus_RS13780
2. acyl-coenzyme A ligase, EC 6.2.1.3
   ATP + CoA + Myristic acid => PPi + AMP + H+ + Myristoyl-CoA  (cytosol)
   Genes: Bovatus_RS01720 and Bovatus_RS06765 and Bovatus_RS10835 and Bovatus_RS04685 and Bovatus_RS17865 and Bovatus_RS13780

Central Metabolism
1. 2-oxoglutarate synthase (rev), EC 1.2.7.3
   CO2 + H+ + Succinyl-CoA + Reducedferredoxin <=> CoA + 2-Oxoglutarate + Oxidizedferredoxin  (cytosol)
   Genes: (Bovatus_RS00875 and Bovatus_RS14195) or Bovatus_RS00865 or (Bovatus_RS14200 and Bovatus_RS00870) or Bovatus_RS00880

Carbon fixation pathways in prokaryotes
1. Succinate:(acceptor) oxidoreductase, EC 1.3.99.1
   Fumarate + FADH2 => FAD + Succinate + H+  (cytosol)
   Genes: Bovatus_RS14990 and Bovatus_RS14985

Channel-type facilitator
1. potassium transport out via proton antiport, EC 2.A.37.-.-
   H+ [extracellular space] + K+ [cytosol] <=> H+ [cytosol] + K+ [extracellular space]
   Genes: (Bovatus_RS23075 and Bovatus_RS21260 and Bovatus_RS23865) or (trkA [Bovatus_RS21265] and Bovatus_RS23870)

Styrene degradation
1. AMID5, EC 3.5.1.4
   H2O + Acrylamide => NH3 + Acrylate  (cytosol)
   Genes: Bovatus_RS03780

trehalose biosynthesis I
1. UDPglucose:D-glucose-6-phosphate 1-alpha-D-glucosyltransferase, EC 2.4.1.15
   UDP-glucose + D-glucose-6-phosphate <=> UDP + Trehalose 6-phosphate  (cytosol)
   Genes: Bovatus_RS11775

Nucleotide Metabolism
1. adenylate kinase (Inorganic triphosphate)
   AMP + Triphosphate <=> ADP + PPi  (cytosol)
   Genes: Bovatus_RS22720

superpathway of histidine, purine, and pyrimidine biosynthesis
1. (S)-dihydroorotate:quinone oxidoreductase, EC 1.3.3.1, 1.3.5.2
   S-Dihydroorotate + Ubiquinone-8 => Orotate + Ubiquinol-8  (cytosol)
   Genes: Bovatus_RS03690 and Bovatus_RS03685

sedoheptulose bisphosphate bypass
1. ATP:Sedoheptulose 7-phosphate 1-phosphotransferase, EC 2.7.1.11
   ATP + Sedoheptulose7-phosphate <=> ADP + H+ + Sedoheptulose 1,7-bisphosphate  (cytosol)
   Genes: pfkA [Bovatus_RS10235] and Bovatus_RS16995

superpathway of purine nucleotides de novo biosynthesis II
1. glycinamide ribonucleotide transformylase, EC 2.1.2.-
   ATP + Formate + GAR => ADP + Phosphate + H+ + N-Formyl-GAR  (cytosol)
   Genes: purT [Bovatus_RS04570]

pentose phosphate pathway (oxidative branch) I
1. D-glucose-6-phosphate:NADP+ 1-oxidoreductase, EC 1.1.1.363, 1.1.1.49
   NADP + D-glucose-6-phosphate <=> NADPH + H+ + 6-phospho-D-glucono-1-5-lactone  (cytosol)
   Genes: zwf [Bovatus_RS01745]

Fatty acid activation
1. fatty-acid--CoA ligase (octadecenoate)
   ATP + CoA + octadecenoate => PPi + AMP + Octadecenoyl-CoA  (cytosol)
   Genes: Bovatus_RS01720 and Bovatus_RS06765 and Bovatus_RS10835 and Bovatus_RS04685 and Bovatus_RS17865 and Bovatus_RS13780

Glycerolipid metabolism
1. ATP:glycerol 3-phosphotransferase, EC 2.7.1.30
   ATP + Glycerol => ADP + H+ + Glycerol-3-phosphate  (cytosol)

Fatty acid synthesis
1. Fatty acid biosynthesis (n-C18:0)
   16 NADPH + 15 H+ + Acetoacetyl-ACP + 7 Malonyl-acyl-carrierprotein- => 8 H2O + 16 NADP + 7 CO2 + 7 ACP + Octadecanoyl-ACP  (cytosol)

Toluene degradation
1. 4-Hydroxybenzaldehyde:NADP+ oxidoreductase, EC 1.2.1.7
   H2O + NADP + p-Hydroxybenzaldehyde => NADPH + 2 H+ + 4-Hydroxybenzoate  (cytosol)

Teichoic acid biosynthesis
1. trans-hexaprenyltranstransferase, EC 2.5.1.-, 2.5.1.30
   Isopentenyldiphosphate + all-trans-Hexaprenyl diphosphate => PPi + H+ + all-trans-Heptaprenyl diphosphate  (cytosol)

L-isoleucine degradation I
1. (S)-3-methyl-2-oxopentanoate:NAD+ 2-oxidoreductase (CoA-methylbutanoylating), EC 1.2.1.-, 1.2.1.25
   NAD + CoA + 3MOP => NADH + CO2 + 2-Methylbutyryl-CoA  (cytosol)

Lipid A-core biosynthesis (E. coli K-12)
1. heptosyltransferase I (LPS core synthesis), EC 2.4.-.-
   3 H+ + kdo2-lipid a + ADP-L-glycero-D-manno-heptose => ADP + heptosyl-kdo2-lipidA  (cytosol)
2. heptosyltransferase II (LPS core synthesis), EC 2.-.-.-
   ADP-L-glycero-D-manno-heptose + heptosyl-kdo2-lipidA => ADP + heptosyl-heptosyl-kdo2-lipidA  (cytosol)

L-leucine degradation I
1. 4-methyl-2-oxopentanoate:NAD+ oxidoreductase (CoA-mehtylpropanoylating), EC 1.2.1.25
   NAD + CoA + 4MOP => NADH + CO2 + Isovaleryl-CoA  (cytosol)

1,3-propanediol biosynthesis (engineered)
1. D-glucose transport in via proton symport
   D-Glucose [extracellular space] + H+ [extracellular space] => D-Glucose [cytosol] + H+ [cytosol]

L-lysine biosynthesis I
1. L-Aspartate-4-semialdehyde hydro-lyase (adding pyruvate and cyclizing), EC 4.2.1.52
   Pyruvate + L-Aspartate4-semialdehyde => 2 H2O + H+ + Dihydrodipicolinate  (cytosol)

Valine, leucine, and isoleucine metabolism
1. 3-isopropylmalate dehydrogenase
   NAD + 2-Isopropylmalate => NADH + CO2 + 4MOP  (cytosol)

Lipids
1. b-ketoacyl synthetase (n-C14:0)
   12 NADPH + Acetyl-CoA + 17 H+ + 6 Malonyl-CoA => 5 H2O + 12 NADP + 7 CoA + 6 CO2 + Myristic acid  (cytosol)